329854.497 (emmamglass/ProbioticsAndWomensHealth): Transport
Organism: Bacteroides intestinalis
43 reactions.
The model file names no subsystems; reactions are grouped by the subsystem or pathway that their identifiers have in BiGG, VMH, KEGG or MetaCyc, so a group may be only a fragment of its pathway.

1. Cotransport of L-methionine and H+
   2 L-Methionine [extracellular] + 2 H+ [extracellular] ⇌ 2 L-Methionine [cytosol] + 2 H+ [cytosol]

2. Fructose transport via PEP:Pyr PTS (f6p generating)
   D-Fructose [extracellular] + Phosphoenolpyruvate [cytosol] → Pyruvate [cytosol] + D-fructose-6-phosphate [cytosol]

3. Oxaloacetate Decarboxylase (na pump)
   Oxaloacetate [extracellular] + H+ [extracellular] + 2 Na+ [extracellular] ⇌ CO2 [cytosol] + Pyruvate [cytosol] + 2 Na+ [cytosol]

4. Abc-Type Manganese Permease Complex, EC 3.6.3.35, 3.A.1.15.-, 7.2.2.c
   Mn2+ [extracellular] + H2O [extracellular] + ATP [cytosol] ⇌ Mn2+ [cytosol] + ADP [cytosol] + Phosphate [cytosol] + H+ [cytosol]

5. MAN6P transport in/out via proton symport
   D-mannose-6-phosphate [extracellular] + H+ [extracellular] ⇌ H+ [cytosol] + D-mannose-6-phosphate [cytosol]

6. Mannose-6-phosphate transport via phosphate antiport (periplasm)
   2 Phosphate [extracellular] + D-mannose-6-phosphate [extracellular] ⇌ 2 Phosphate [cytosol] + D-mannose-6-phosphate [cytosol]

7. Light_rxn_1
   2 NADPH [cytosol] + O2 [cytosol] + 14 H+ [cytosol] → 2 H2O [extracellular] + 2 NADP [cytosol] + 12 H+ [extracellular]

8. Thiamine transport via diffusion (extracellular to periplasm)
   Thiamin [extracellular] ⇌ Thiamin [cytosol]

9. TRANS-RXN-227.cm
   Citrulline [extracellular] ⇌ Citrulline [cytosol]

10. Cotransport of L-phenylalanine and H+
   2 L-Phenylalanine [extracellular] + 2 H+ [extracellular] ⇌ 2 L-Phenylalanine [cytosol] + 2 H+ [cytosol]

11. Tetrathionate Reductase
   Tetrathionate [extracellular] + methymenaquinol 7 [extracellular] ⇌ methylmenaquinone 7 [cytosol] + 2 H2S2O3 [cytosol]

12. Sulfite Reductase (methylmenaquinone)
   Sulfite [extracellular] + 3 methymenaquinol 7 [extracellular] ⇌ 3 H2O [cytosol] + H2S [cytosol] + 3 methylmenaquinone 7 [cytosol]

13. Nonpolar-Amino-Acid-Transporting Atpase, EC 3.6.3.22
   L-Proline [extracellular] + H2O [extracellular] + ATP [cytosol] → ADP [cytosol] + Phosphate [cytosol] + H+ [cytosol] + L-Proline [cytosol]

14. Cotransport of L-leucine and H+
   2 L-Leucine [extracellular] + 2 H+ [extracellular] ⇌ 2 H+ [cytosol] + 2 L-Leucine [cytosol]

15. sulfate transport exchange via proton symport
   H+ [extracellular] + Sulfite [extracellular] ⇌ H+ [cytosol] + Sulfite [cytosol]

16. Trans-Rxnbwi-115362.Ce.Maizeexp.Val_Val
   L-Valine [extracellular] ⇌ L-Valine [cytosol]

17. tryptophan uptake
   L-Tryptophan [extracellular] ⇌ L-Tryptophan [cytosol]

18. TRANS-RXN0-240.cp
   BIOT [extracellular] ⇌ BIOT [cytosol]

19. Folate Transport (Plastidial Membrane)
   Folate [extracellular] ⇌ Folate [cytosol]

20. Vitamin B6 Transport (Plasma Membrane)
   Pyridoxol [extracellular] ⇌ Pyridoxol [cytosol]

21. Chloride/Proton Antiport
   2 Cl- [extracellular] + H+ [extracellular] ⇌ H+ [cytosol] + 2 Cl- [cytosol]

22. L-tyrosine transport via diffusion (extracellular to periplasm)
   L-Tyrosine [extracellular] ⇌ L-Tyrosine [cytosol]

23. calcium (Ca+2) transport via diffusion (extracellular to periplasm)
   Ca2+ [extracellular] ⇌ Ca2+ [cytosol]

24. Pantothenate transport via diffusion (extracellular to periplasm)
   PAN [extracellular] ⇌ PAN [cytosol]

25. JM_Cre_733
   Citrate [extracellular] + Oxaloacetate [extracellular] + H+ [extracellular] ⇌ Oxaloacetate [cytosol] + H+ [cytosol] + Citrate [cytosol]

26. adenosine transport via diffusion (extracellular to periplasm)
   Adenosine [extracellular] ⇌ Adenosine [cytosol]

27. deoxycytidine transport via diffusion (extracellular to periplasm)
   Deoxycytidine [extracellular] ⇌ Deoxycytidine [cytosol]

28. Riboflavin permease
   Riboflavin [extracellular] ⇌ Riboflavin [cytosol]

29. magnesium transport in/out via permease (no H+), EC 1.A.35.-.-
   Mg [extracellular] ⇌ Mg [cytosol]

30. Cotransport of L-histidine and H+
   2 L-Histidine [extracellular] + 2 H+ [extracellular] ⇌ 2 H+ [cytosol] + 2 L-Histidine [cytosol]

31. Cobalt (Co+2) ABC transporter (periplasm)
   H2O [extracellular] + ATP [cytosol] + Co2+ [extracellular] ⇌ ADP [cytosol] + Phosphate [cytosol] + H+ [cytosol] + Co2+ [cytosol]

32. Atp Phosphohydrolase (Polar-Amino-Acid-Importing), EC 3.6.3.21
   L-Threonine [extracellular] + H2O [extracellular] + ATP [cytosol] → ADP [cytosol] + Phosphate [cytosol] + H+ [cytosol] + L-Threonine [cytosol]

33. Trans-Rxnbwi-115637.Ce.Maizeexp.Asn_Asn
   H+ [extracellular] + L-Asparagine [extracellular] ⇌ H+ [cytosol] + L-Asparagine [cytosol]

34. Nonpolar-Amino-Acid-Transporting Atpase, EC 3.6.3.22
   L-Isoleucine [extracellular] + H2O [extracellular] + ATP [cytosol] → ADP [cytosol] + Phosphate [cytosol] + H+ [cytosol] + L-Isoleucine [cytosol]

35. Cotransport of L-cysteine and H+
   2 H+ [extracellular] + 2 L-Cysteine [extracellular] ⇌ 2 H+ [cytosol] + 2 L-Cysteine [cytosol]

36. Light_rxn_2
   3 ADP [cytosol] + 3 Phosphate [extracellular] + 14 H+ [extracellular] ⇌ 3 H2O [cytosol] + 3 ATP [cytosol] + 11 H+ [cytosol]

37. sodium independent glutamine/arginine exchange
   L-Arginine [extracellular] + L-Glutamine [extracellular] ⇌ L-Arginine [cytosol] + L-Glutamine [cytosol]

38. Cotransport of L-serine and H+
   2 L-Serine [extracellular] + 2 H+ [extracellular] ⇌ 2 L-Serine [cytosol] + 2 H+ [cytosol]

39. L-Lysine Transport Out Via Proton Antiport Reversible
   L-Lysine [extracellular] + H+ [extracellular] ⇌ L-Lysine [cytosol] + H+ [cytosol]

40. glucose 1-dehydrogenase (NADP) extracellular
   NADP [cytosol] + D-Glucose [extracellular] ⇌ NADPH [cytosol] + H+ [cytosol] + Gluconolactone [cytosol]

41. Cotransport of L-alanine and H+
   2 L-Alanine [extracellular] + 2 H+ [extracellular] ⇌ 2 L-Alanine [cytosol] + 2 H+ [cytosol]

42. Cotransport of L-glycine and H+
   2 Glycine [extracellular] + 2 H+ [extracellular] ⇌ 2 Glycine [cytosol] + 2 H+ [cytosol]

43. aspartate-glutamate peroxisomal shuttle
   L-Glutamate [extracellular] + L-Aspartate [extracellular] ⇌ L-Glutamate [cytosol] + L-Aspartate [cytosol]